One subsystem of LPL_AU2 (Devlin-Moyer/macaw), a genome-scale metabolic model of Lactiplantibacillus plantarum WCFS1: 481 reactions and 373 genes (part 2 of 3).

reaction | equation | compartment | EC | gene rule | PMID
Transketolase | D-Xylulose 5-phosphate + Alpha-D-Ribose 5-phosphate <-> Sedoheptulose 7-phosphate + Glyceraldehyde 3-phosphate | cytosol | 2.2.1.1 | (lp_3538) or (lp_1083) or (lp_3135) or (lp_2153 and lp_0489) or (lp_0489 and lp_0491) | -
Glyceraldehyde-3-phosphate dehydrogenase | Glyceraldehyde 3-phosphate + Phosphate + Nicotinamide adenine dinucleotide <-> Nicotinamide adenine dinucleotide - reduced + 3-Phospho-D-glyceroyl phosphate + H+ | cytosol | 1.2.1.12, 1.2.1.59 | lp_0789 | -
Phosphofructokinase (s7p) | ATP C10H12N5O13P3 + Sedoheptulose 7-phosphate -> Sedoheptulose 1,7-bisphosphate + H+ + ADP C10H12N5O10P2 | cytosol | 2.7.1, 2.7.1.11 | lp_1898 | -
Sedoheptulose 7-phosphate isomerase | Sedoheptulose 7-phosphate -> D-Glycero-D-manno-heptose 7-phosphate | cytosol | 5.3.1.28 | lp_3559 | -
Tryptophan synthase (indole) | L-Serine + Indole -> H2O + L-Tryptophan | cytosol | 4.2.1.122, 4.2.1.20 | lp_1657 and lp_1658 | -
Tryptophan synthase (indoleglycerol phosphate) | C'-(3-Indolyl)-glycerol 3-phosphate + L-Serine -> Glyceraldehyde 3-phosphate + H2O + L-Tryptophan | cytosol | 4.2.1.20 | lp_1657 and lp_1658 | -
Pyruvate,phosphate dikinase. | ATP C10H12N5O13P3 + Phosphate + Pyruvate -> Diphosphate + H+ + Phosphoenolpyruvate + AMP C10H12N5O7P | cytosol | 2.7.9.1 | lp_1912 | -
Pyruvate kinase | ADP C10H12N5O10P2 + Phosphoenolpyruvate + H+ -> Pyruvate + ATP C10H12N5O13P3 | cytosol | 2.7.1.40 | lp_1897 | -
2-aceto-2-hydroxybutanoate synthase | 2-Oxobutanoate + H+ + Pyruvate -> CO2 + (S)-2-Aceto-2-hydroxybutanoate | cytosol | 2.2.1.6 | lp_1005 | -
Pyruvate carboxylase | ATP C10H12N5O13P3 + Bicarbonate + Pyruvate -> ADP C10H12N5O10P2 + H+ + Oxaloacetate + Phosphate | cytosol | 6.4.1.1 | lp_2136 | -
L-lactate dehydrogenase | Nicotinamide adenine dinucleotide + L-Lactate <-> H+ + Nicotinamide adenine dinucleotide - reduced + Pyruvate | cytosol | 1.1.1.27 | (lp_0537) or (lp_1101) or (lp_3586) | -
Phosphoenolpyruvate synthase | Pyruvate + ATP C10H12N5O13P3 + H2O -> Phosphoenolpyruvate + AMP C10H12N5O7P + 2 H+ + Phosphate | cytosol | 2.7.9.2 | lp_1912 | -
Enolase | D-Glycerate 2-phosphate <-> H2O + Phosphoenolpyruvate | cytosol | 4.2.1.11 | lp_0792 | -
UDP-N-acetylglucosamine 1-carboxyvinyltransferase | UDP-N-acetyl-D-glucosamine + Phosphoenolpyruvate -> UDP-N-acetyl-3-O-(1-carboxyvinyl)-D-glucosamine + Phosphate | cytosol | 2.5.1.7 | (lp_2361) or (lp_0510) | -
UDP-N-acetylenolpyruvoylglucosamine reductase | H+ + UDP-N-acetyl-3-O-(1-carboxyvinyl)-D-glucosamine + Nicotinamide adenine dinucleotide phosphate - reduced -> Nicotinamide adenine dinucleotide phosphate + UDP-N-acetylmuramate | cytosol | 1.3.1.98 | lp_0814 | -
UDP-N-acetylmuramoyl-L-alanine synthetase | L-Alanine + ATP C10H12N5O13P3 + UDP-N-acetylmuramate -> Phosphate + ADP C10H12N5O10P2 + H+ + UDP-N-acetylmuramoyl-L-alanine | cytosol | 6.3.2.8 | lp_1462 | -
UDP-N-acetylmuramoyl-L-alanyl-D-glutamate synthetase | UDP-N-acetylmuramoyl-L-alanine + ATP C10H12N5O13P3 + D-Glutamate -> ADP C10H12N5O10P2 + Phosphate + UDP-N-acetylmuramoyl-L-alanyl-D-glutamate + H+ | cytosol | 6.3.2.9 | lp_2197 | -
Pyruvate decarboxylase | H+ + Pyruvate -> Acetaldehyde + CO2 | cytosol | 4.1.1.1 | lp_3054 | -
Acetaldehyde dehydrogenase (acetylating) | Acetaldehyde + Coenzyme A + Nicotinamide adenine dinucleotide <-> Acetyl-CoA + H+ + Nicotinamide adenine dinucleotide - reduced | cytosol | 1.2.1.10 | lp_3662 | -
Acetyl-CoA ACP transacylase | Acyl carrier protein + Acetyl-CoA <-> Coenzyme A + Acetyl-ACP | cytosol | 2.3.1.-, 2.3.1.179, 2.3.1.180 | (lp_0588) or (lp_1671) or (lp_0588 and lp_1629) | -
Beta-ketoacyl-ACP synthase | Malonyl-[acyl-carrier protein] + Acetyl-ACP + H+ -> Acetoacetyl-ACP + CO2 + Acyl carrier protein | cytosol | 2.3.1.-, 2.3.1.179, 2.3.1.180 | (lp_1675 and lp_1671) or (lp_1671 and lp_0588) or (lp_1675 and lp_0588) or (lp_0588) | -
Malonyl-CoA-ACP transacylase | Acyl carrier protein + Malonyl CoA C24H33N7O19P3S <-> Coenzyme A + Malonyl-[acyl-carrier protein] | cytosol | 2.3.1.-, 2.3.1.0, 2.3.1.39 | lp_1673 and lp_1629 | -
3-oxoacyl-[acyl-carrier-protein] synthase (n-C12:0) | Decanoyl-ACP (n-C10:0ACP) + H+ + Malonyl-[acyl-carrier protein] -> CO2 + 3-Oxododecanoyl-[acyl-carrier protein] + Acyl carrier protein | cytosol | 2.3.1.86 | lp_1675 | -
3-oxoacyl-[acyl-carrier-protein] reductase (n-C12:0) | 3-Oxododecanoyl-[acyl-carrier protein] + Nicotinamide adenine dinucleotide phosphate - reduced + H+ <-> Nicotinamide adenine dinucleotide phosphate + (R)-3-Hydroxydodecanoyl-[acyl-carrier protein] | cytosol | 1.1.1.100, 2.3.1.-, 2.3.1.85 | lp_1674 | -
3-hydroxyacyl-[acyl-carrier-protein] dehydratase (n-C12:0) | (R)-3-Hydroxydodecanoyl-[acyl-carrier protein] -> H2O + Trans-Dodec-2-enoyl-[acyl-carrier protein] | cytosol | 2.3.1.-, 2.3.1.85, 2.3.1.86 | lp_1670 | -
Enoyl-[acyl-carrier-protein] reductase (NADH) (n-C12:0) | H+ + Nicotinamide adenine dinucleotide - reduced + Trans-Dodec-2-enoyl-[acyl-carrier protein] -> Nicotinamide adenine dinucleotide + Dodecanoyl-ACP (n-C12:0ACP) | cytosol | 2.3.1.- | (lp_0912) or (lp_1681) | -
3-oxoacyl-[acyl-carrier-protein] synthase (n-C14:0) | Dodecanoyl-ACP (n-C12:0ACP) + H+ + Malonyl-[acyl-carrier protein] -> 3-Oxotetradecanoyl-[acyl-carrier protein] + Acyl carrier protein + CO2 | cytosol | 2.3.1.86 | lp_1675 | -
3-oxoacyl-[acyl-carrier-protein] reductase (n-C14:0) | Nicotinamide adenine dinucleotide phosphate - reduced + 3-Oxotetradecanoyl-[acyl-carrier protein] + H+ <-> (R)-3-Hydroxytetradecanoyl-[acyl-carrier protein] + Nicotinamide adenine dinucleotide phosphate | cytosol | 1.1.1.100, 2.3.1.-, 2.3.1.85 | lp_1674 | -
3-hydroxyacyl-[acyl-carrier-protein] dehydratase (n-C14:0) | (R)-3-Hydroxytetradecanoyl-[acyl-carrier protein] -> Trans-Tetradec-2-enoyl-[acyl-carrier protein] + H2O | cytosol | 2.3.1.-, 2.3.1.85, 2.3.1.86 | lp_1670 | -
Enoyl-[acyl-carrier-protein] reductase (NADH) (n-C14:0) | H+ + Nicotinamide adenine dinucleotide - reduced + Trans-Tetradec-2-enoyl-[acyl-carrier protein] -> Myristoyl-ACP (n-C14:0ACP) + Nicotinamide adenine dinucleotide | cytosol | 2.3.1.- | (lp_0912) or (lp_1681) | -
Glycerol-3-phosphate acyltransferase (C14:0) | Glycerol 3-phosphate + Myristoyl-ACP (n-C14:0ACP) -> Acyl carrier protein + 1-tetradecanoyl-sn-glycerol 3-phosphate | cytosol | 2.3.1.15 | lp_1628 | -
1-tetradecanoyl-sn-glycerol 3-phosphate O-acyltransferase (n-C14:0) | 1-tetradecanoyl-sn-glycerol 3-phosphate + Myristoyl-ACP (n-C14:0ACP) -> Acyl carrier protein + 1,2-ditetradecanoyl-sn-glycerol 3-phosphate | cytosol | 2.3.1.51 | lp_2060 | -
3-oxoacyl-[acyl-carrier-protein] synthase (n-C16:0) | H+ + Malonyl-[acyl-carrier protein] + Myristoyl-ACP (n-C14:0ACP) -> 3-Oxohexadecanoyl-[acyl-carrier protein] + Acyl carrier protein + CO2 | cytosol | 2.3.1.86 | lp_1675 | -
3-oxoacyl-[acyl-carrier-protein] reductase (n-C16:0) | H+ + 3-Oxohexadecanoyl-[acyl-carrier protein] + Nicotinamide adenine dinucleotide phosphate - reduced <-> Nicotinamide adenine dinucleotide phosphate + R-3-hydroxypalmitoyl-[acyl-carrier protein] | cytosol | 1.1.1.100, 2.3.1.-, 2.3.1.85 | lp_1674 | -
3-hydroxyacyl-[acyl-carrier-protein] dehydratase (n-C16:0) | R-3-hydroxypalmitoyl-[acyl-carrier protein] -> Trans-Hexadec-2-enoyl-[acyl-carrier protein] + H2O | cytosol | 2.3.1.-, 2.3.1.85, 2.3.1.86 | lp_1670 | -
Enoyl-[acyl-carrier-protein] reductase (NADH) (n-C16:0) | H+ + Nicotinamide adenine dinucleotide - reduced + Trans-Hexadec-2-enoyl-[acyl-carrier protein] -> Nicotinamide adenine dinucleotide + Palmitoyl-ACP (n-C16:0ACP) | cytosol | 1.3.1.9 | (lp_0912) or (lp_1681) | -
Glycerol-3-phosphate acyltransferase (C16:0) | Glycerol 3-phosphate + Palmitoyl-ACP (n-C16:0ACP) -> 1-hexadecanoyl-sn-glycerol 3-phosphate + Acyl carrier protein | cytosol | 2.3.1.15 | lp_1628 | -
1-hexadecanoyl-sn-glycerol 3-phosphate O-acyltransferase (n-C16:0) | 1-hexadecanoyl-sn-glycerol 3-phosphate + Palmitoyl-ACP (n-C16:0ACP) -> Acyl carrier protein + 1,2-dihexadecanoyl-sn-glycerol 3-phosphate | cytosol | 2.3.1.51 | lp_2060 | -
3-oxoacyl-[acyl-carrier-protein] synthase (n-C18:0) | Palmitoyl-ACP (n-C16:0ACP) + H+ + Malonyl-[acyl-carrier protein] -> CO2 + Acyl carrier protein + 3-Oxooctadecanoyl-[acyl-carrier protein] | cytosol | 2.3.1.41 | lp_1675 | -
3-oxoacyl-[acyl-carrier-protein] reductase (n-C18:0) | 3-Oxooctadecanoyl-[acyl-carrier protein] + H+ + Nicotinamide adenine dinucleotide phosphate - reduced <-> Nicotinamide adenine dinucleotide phosphate + (R)-3-Hydroxyoctadecanoyl-[acyl-carrier protein] | cytosol | 1.1.1.100 | lp_1674 | -
Glycerol-3-phosphate acyltransferase (C12:0) | Dodecanoyl-ACP (n-C12:0ACP) + Glycerol 3-phosphate -> 1-dodecanoyl-sn-glycerol 3-phosphate + Acyl carrier protein | cytosol | 2.3.1.15 | lp_1628 | -
1-tetradecanoyl-sn-glycerol 3-phosphate O-acyltransferase (n-C12:0) | 1-dodecanoyl-sn-glycerol 3-phosphate + Dodecanoyl-ACP (n-C12:0ACP) -> Acyl carrier protein + 1,2-didodecanoyl-sn-glycerol 3-phosphate | cytosol | 2.3.1.51 | lp_2060 | -
3-oxoacyl-[acyl-carrier-protein] synthase (n-C10:0) | H+ + Malonyl-[acyl-carrier protein] + Octanoyl-ACP (n-C8:0ACP) -> Acyl carrier protein + CO2 + 3-Oxodecanoyl-[acyl-carrier protein] | cytosol | 2.3.1.86 | lp_1675 | -
3-oxoacyl-[acyl-carrier-protein] reductase (n-C10:0) | 3-Oxodecanoyl-[acyl-carrier protein] + H+ + Nicotinamide adenine dinucleotide phosphate - reduced <-> Nicotinamide adenine dinucleotide phosphate + (R)-3-Hydroxydecanoyl-[acyl-carrier protein] | cytosol | 1.1.1.100, 2.3.1.-, 2.3.1.85 | lp_1674 | -
3-hydroxyacyl-[acyl-carrier-protein] dehydratase (n-C10:0) | (R)-3-Hydroxydecanoyl-[acyl-carrier protein] -> H2O + Trans-Dec-2-enoyl-[acyl-carrier protein] | cytosol | 2.3.1.-, 2.3.1.85, 2.3.1.86 | lp_1670 | -
Enoyl-[acyl-carrier-protein] reductase (NADH) (n-C10:0) | H+ + Trans-Dec-2-enoyl-[acyl-carrier protein] + Nicotinamide adenine dinucleotide - reduced -> Decanoyl-ACP (n-C10:0ACP) + Nicotinamide adenine dinucleotide | cytosol | 2.3.1.- | (lp_0912) or (lp_1681) | -
3-oxoacyl-[acyl-carrier-protein] synthase (n-C18:1) | H+ + Malonyl-[acyl-carrier protein] + Cis-hexadec-9-enoyl-[acyl-carrier protein] (n-C16:1) -> 3-oxo-cis-vacc-11-enoyl-[acyl-carrier protein] + Acyl carrier protein + CO2 | cytosol | 2.3.1.179 | lp_1675 | -
3-oxoacyl-[acyl-carrier-protein] reductase (n-C18:1) | 3-oxo-cis-vacc-11-enoyl-[acyl-carrier protein] + Nicotinamide adenine dinucleotide phosphate - reduced + H+ -> Nicotinamide adenine dinucleotide phosphate + (R)-3-hydroxy-cis-vacc-11-enoyl-[acyl-carrier protein] | cytosol | 1.1.1.100 | lp_1674 | -
3-oxoacyl-[acyl-carrier-protein] synthase (n-C8:0) | Hexanoyl-ACP (n-C6:0ACP) + H+ + Malonyl-[acyl-carrier protein] -> Acyl carrier protein + CO2 + 3-Oxooctanoyl-[acyl-carrier protein] | cytosol | 2.3.1.86 | lp_1675 | -
3-oxoacyl-[acyl-carrier-protein] reductase (n-C8:0) | Nicotinamide adenine dinucleotide phosphate - reduced + H+ + 3-Oxooctanoyl-[acyl-carrier protein] <-> Nicotinamide adenine dinucleotide phosphate + (R)-3-Hydroxyoctanoyl-[acyl-carrier protein] | cytosol | 1.1.1.100, 2.3.1.-, 2.3.1.85 | lp_1674 | -
3-hydroxyacyl-[acyl-carrier-protein] dehydratase (n-C8:0) | (R)-3-Hydroxyoctanoyl-[acyl-carrier protein] -> H2O + Trans-Oct-2-enoyl-[acyl-carrier protein] | cytosol | 2.3.1.-, 2.3.1.85, 2.3.1.86 | lp_1670 | -
Enoyl-[acyl-carrier-protein] reductase (NADH) (n-C8:0) | H+ + Nicotinamide adenine dinucleotide - reduced + Trans-Oct-2-enoyl-[acyl-carrier protein] -> Nicotinamide adenine dinucleotide + Octanoyl-ACP (n-C8:0ACP) | cytosol | 2.3.1.- | (lp_0912) or (lp_1681) | -
3-oxoacyl-[acyl-carrier-protein] synthase (n-C16:1) | Malonyl-[acyl-carrier protein] + Cis-tetradec-7-enoyl-[acyl-carrier protein] (n-C14:1) + H+ -> CO2 + 3-oxo-cis-palm-9-eoyl-[acyl-carrier protein] + Acyl carrier protein | cytosol | 2.3.1.41 | lp_1675 | -
3-oxoacyl-[acyl-carrier-protein] reductase (n-C16:1) | Nicotinamide adenine dinucleotide phosphate - reduced + H+ + 3-oxo-cis-palm-9-eoyl-[acyl-carrier protein] -> (R)-3-hydroxy-cis-palm-9-eoyl-[acyl-carrier protein] + Nicotinamide adenine dinucleotide phosphate | cytosol | 1.1.1.100 | lp_1674 | -
3-oxoacyl-[acyl-carrier-protein] synthase (n-C14:1) | H+ + Malonyl-[acyl-carrier protein] + Cis-dodec-5-enoyl-[acyl-carrier protein] (n-C12:1) -> 3-oxo-cis-myristol-7-eoyl-[acyl-carrier protein] + Acyl carrier protein + CO2 | cytosol | 2.3.1.41 | lp_1675 | -
3-oxoacyl-[acyl-carrier-protein] reductase (n-C14:1) | 3-oxo-cis-myristol-7-eoyl-[acyl-carrier protein] + H+ + Nicotinamide adenine dinucleotide phosphate - reduced -> (R)-3-hydroxy-cis-myristol-7-eoyl-[acyl-carrier protein] + Nicotinamide adenine dinucleotide phosphate | cytosol | 1.1.1.100 | lp_1674 | -
Beta-ketoacyl-ACP synthase (2) | Acetyl-CoA + H+ + Malonyl-[acyl-carrier protein] -> Acetoacetyl-ACP + CO2 + Coenzyme A | cytosol | 2.3.1.180 | (lp_1675 and lp_1671) or (lp_1671 and lp_0588) or (lp_1675 and lp_0588) or (lp_0588) | -
3-oxoacyl-[acyl-carrier-protein] reductase (n-C4:0) | H+ + Acetoacetyl-ACP + Nicotinamide adenine dinucleotide phosphate - reduced <-> (3R)-3-Hydroxyacyl-[acyl-carrier protein] + Nicotinamide adenine dinucleotide phosphate | cytosol | 1.1.1.100 | lp_1674 | -
3-oxoacyl-[acyl-carrier-protein] synthase (n-C6:0) | Malonyl-[acyl-carrier protein] + Butyryl-ACP (n-C4:0ACP) + H+ -> Acyl carrier protein + 3-Oxohexanoyl-[acyl-carrier protein] + CO2 | cytosol | 2.3.1.86 | lp_1675 | -
3-oxoacyl-[acyl-carrier-protein] reductase (n-C6:0) | 3-Oxohexanoyl-[acyl-carrier protein] + H+ + Nicotinamide adenine dinucleotide phosphate - reduced <-> Nicotinamide adenine dinucleotide phosphate + (R)-3-Hydroxyhexanoyl-[acyl-carrier protein] | cytosol | 1.1.1.100, 2.3.1.-, 2.3.1.85 | lp_1674 | -
3-hydroxyacyl-[acyl-carrier-protein] dehydratase (n-C6:0) | (R)-3-Hydroxyhexanoyl-[acyl-carrier protein] -> H2O + Trans-Hex-2-enoyl-[acyl-carrier protein] | cytosol | 2.3.1.-, 2.3.1.85, 2.3.1.86 | lp_1670 | -
Enoyl-[acyl-carrier-protein] reductase (NADH) (n-C6:0) | Nicotinamide adenine dinucleotide - reduced + Trans-Hex-2-enoyl-[acyl-carrier protein] + H+ -> Hexanoyl-ACP (n-C6:0ACP) + Nicotinamide adenine dinucleotide | cytosol | 2.3.1.- | (lp_0912) or (lp_1681) | -
3-oxoacyl-[acyl-carrier-protein] synthase (n-C12:1) | H+ + Cis-dec-3-enoyl-[acyl-carrier protein] (n-C10:1) + Malonyl-[acyl-carrier protein] -> Acyl carrier protein + 3-oxo-cis-dodec-5-enoyl-[acyl-carrier protein] + CO2 | cytosol | 2.3.1.41 | lp_1675 | -
3-oxoacyl-[acyl-carrier-protein] reductase (n-C12:1) | 3-oxo-cis-dodec-5-enoyl-[acyl-carrier protein] + H+ + Nicotinamide adenine dinucleotide phosphate - reduced -> (R)-3-hydroxy-cis-dodec-5-enoyl-[acyl-carrier protein] + Nicotinamide adenine dinucleotide phosphate | cytosol | 1.1.1.100 | lp_1674 | -
Spermidine acetyltransferase (N8) | Spermidine + Acetyl-CoA -> N8-Acetylspermidine + Coenzyme A + H+ | cytosol | 2.3.1.57, 2.6.1.29 | lp_3252 | -
Serine O-acetyltransferase | L-Serine + Acetyl-CoA <-> Coenzyme A + O-Acetyl-L-serine | cytosol | 2.3.1.30 | lp_0254 | -
O-acetyl-L-serine sulfhydrylase | O-Acetyl-L-serine + Thiosulfate -> Acetate + S-Sulfo-L-cysteine | cytosol | 2.5.1.47 | lp_2634 | -
Cysteine synthase | Hydrogen sulfide + O-Acetyl-L-serine -> H+ + L-Cysteine + Acetate | cytosol | 2.5.1.47, 2.5.1.65 | lp_0256 | -
Cysteine Desulfhydrase | L-Cysteine + H2O -> Hydrogen sulfide + Ammonium + Pyruvate | cytosol | 4.4.1.1, 4.4.1.28, 4.4.1.8 | lp_0255 | -
Acetolactate synthase | H+ + 2 Pyruvate -> (S)-2-Acetolactate + CO2 | cytosol | 2.2.1.6 | (lp_0852) or (lp_3589) or (lp_3587) or (lp_0849) or (lp_2629) or (lp_1005) | -
Pyruvate dehydrogenase (lipoamide) | Pyruvate + H+ + Lipoamide C8H15NOS2 -> S-Acetyldihydrolipoamide + CO2 | cytosol | 1.2.4.1 | (lp_2151) or (lp_2153 and lp_2154) | -
Pyruvate dehydrogenase | Nicotinamide adenine dinucleotide + Pyruvate + Coenzyme A -> CO2 + Nicotinamide adenine dinucleotide - reduced + Acetyl-CoA | cytosol | 1.2.1, 1.2.1.51, 1.2.4.1 | (lp_2153 and lp_2152 and lp_2151) or (lp_2154 and lp_2152 and lp_2153 and lp_2151) | -
Acetyl-CoA carboxylase | Acetyl-CoA + ATP C10H12N5O13P3 + Bicarbonate -> ADP C10H12N5O10P2 + Phosphate + Malonyl CoA C24H33N7O19P3S + H+ | cytosol | 6.4.1.2 | (lp_1676 and lp_1678 and lp_1679 and lp_0337 and lp_1680) or (lp_1676 and lp_1678 and lp_1679 and lp_1680) or (lp_0854 and lp_1679 and lp_1678 and lp_1676 and lp_1680) or (lp_0854 and lp_1678 and lp_1676 and lp_0337 and lp_1680) or (lp_0854 and lp_1679 and lp_1678 and lp_1676 and lp_0337) or (lp_0854 and lp_1678 and lp_1676 and lp_0337) or (lp_0854 and lp_1678 and lp_1679 and lp_0337 and lp_1680) or (lp_0854 and lp_1678 and lp_0337 and lp_1680) or (lp_0854 and lp_1678 and lp_1679 and lp_0337) or (lp_0854 and lp_1678 and lp_0337) or (lp_0854 and lp_1679 and lp_1676 and lp_0337 and lp_1680) or (lp_0854 and lp_1676 and lp_0337 and lp_1680) or (lp_0854 and lp_1679 and lp_1676 and lp_0337) or (lp_0854 and lp_1676 and lp_0337) or (lp_0854 and lp_1679 and lp_0337 and lp_1680) or (lp_0854 and lp_0337 and lp_1680) or (lp_0854 and lp_1679 and lp_0337) or (lp_0854 and lp_0337) or (lp_1678 and lp_1676 and lp_0337 and lp_1680) or (lp_1679 and lp_1678 and lp_1676 and lp_0337) or (lp_1678 and lp_1676 and lp_0337) or (lp_1678 and lp_1679 and lp_0337 and lp_1680) or (lp_1678 and lp_0337 and lp_1680) or (lp_1678 and lp_1679 and lp_0337) or (lp_1678 and lp_0337) or (lp_1679 and lp_1676 and lp_0337 and lp_1680) or (lp_1676 and lp_0337 and lp_1680) or (lp_1679 and lp_1676 and lp_0337) or (lp_1676 and lp_0337) or (lp_1679 and lp_0337 and lp_1680) or (lp_0337 and lp_1680) or (lp_1679 and lp_0337) or (lp_0337) | -
B-ketoacyl synthetase (Iso-C17:1) | 6 Malonyl CoA C24H33N7O19P3S + 11 Nicotinamide adenine dinucleotide phosphate - reduced + Isovaleryl-CoA + 16 H+ -> 5 H2O + 6 CO2 + 11 Nicotinamide adenine dinucleotide phosphate + Fatty acid (Iso-C17:1) + 7 Coenzyme A | cytosol | 2.3.1.41 | (lp_1675 and lp_1671) or (lp_1671 and lp_0588) or (lp_1675 and lp_0588) or (lp_0588) | -
Fatty acid synthase  n C140 | Malonyl CoA C24H33N7O19P3S + Dodecanoate (n-C12:0) + 2 Nicotinamide adenine dinucleotide phosphate - reduced + 3 H+ -> 2 Nicotinamide adenine dinucleotide phosphate + Tetradecanoate (n-C14:0) + CO2 + Coenzyme A + H2O | cytosol | 2.3.1.85 | (lp_1671) or (lp_0588) | -
B-ketoacyl synthetase (Anteiso-C17:0) | 17 H+ + 12 Nicotinamide adenine dinucleotide phosphate - reduced + 2-Methylbutanoyl-CoA + 6 Malonyl CoA C24H33N7O19P3S -> 5 H2O + 12 Nicotinamide adenine dinucleotide phosphate + 6 CO2 + 7 Coenzyme A + Fatty acid (Anteiso-C17:0) | cytosol | 2.3.1.41 | (lp_1675 and lp_1671) or (lp_1671 and lp_0588) or (lp_1675 and lp_0588) or (lp_0588) | -
B-ketoacyl synthetase (Anteiso-C15:0) | 14 H+ + 5 Malonyl CoA C24H33N7O19P3S + 10 Nicotinamide adenine dinucleotide phosphate - reduced + 2-Methylbutanoyl-CoA -> 5 CO2 + 6 Coenzyme A + 4 H2O + 10 Nicotinamide adenine dinucleotide phosphate + Fatty acid (Anteiso-C15:0) | cytosol | 2.3.1.41 | (lp_1675 and lp_1671) or (lp_1671 and lp_0588) or (lp_1675 and lp_0588) or (lp_0588) | -
B-ketoacyl synthetase (Iso-C16:0) | 17 H+ + 12 Nicotinamide adenine dinucleotide phosphate - reduced + 6 Malonyl CoA C24H33N7O19P3S + Isobutyryl-CoA -> 6 CO2 + 7 Coenzyme A + 5 H2O + 12 Nicotinamide adenine dinucleotide phosphate + Fatty acid (iso-C16:0) | cytosol | 2.3.1.41 | (lp_1675 and lp_1671) or (lp_1671 and lp_0588) or (lp_1675 and lp_0588) or (lp_0588) | -
B-ketoacyl synthetase (Anteiso-C17:1) | 16 H+ + 6 Malonyl CoA C24H33N7O19P3S + 11 Nicotinamide adenine dinucleotide phosphate - reduced + 2-Methylbutanoyl-CoA -> 6 CO2 + 7 Coenzyme A + 5 H2O + 11 Nicotinamide adenine dinucleotide phosphate + Fatty acid (Anteiso-C17:1) | cytosol | 2.3.1.41 | (lp_1675 and lp_1671) or (lp_1671 and lp_0588) or (lp_1675 and lp_0588) or (lp_0588) | -
B-ketoacyl synthetase (Iso-C16:1) | 6 Malonyl CoA C24H33N7O19P3S + 16 H+ + 11 Nicotinamide adenine dinucleotide phosphate - reduced + Isobutyryl-CoA -> 6 CO2 + 11 Nicotinamide adenine dinucleotide phosphate + Fatty acid (Iso-C16:1) + 7 Coenzyme A + 5 H2O | cytosol | 2.3.1.41 | (lp_1675 and lp_1671) or (lp_1671 and lp_0588) or (lp_1675 and lp_0588) or (lp_0588) | -
B-ketoacyl synthetase (Iso-C17:0) | 17 H+ + 6 Malonyl CoA C24H33N7O19P3S + 12 Nicotinamide adenine dinucleotide phosphate - reduced + Isovaleryl-CoA -> 7 Coenzyme A + 6 CO2 + 5 H2O + 12 Nicotinamide adenine dinucleotide phosphate + Fatty acid (Iso-C17:0) | cytosol | 2.3.1.41 | (lp_1675 and lp_1671) or (lp_1671 and lp_0588) or (lp_1675 and lp_0588) or (lp_0588) | -
B-ketoacyl synthetase (octadecanoate) | Acetyl-CoA + 23 H+ + 8 Malonyl CoA C24H33N7O19P3S + 16 Nicotinamide adenine dinucleotide phosphate - reduced -> 8 CO2 + 9 Coenzyme A + Octadecanoate (n-C18:0) + 7 H2O + 16 Nicotinamide adenine dinucleotide phosphate | cytosol | 2.3.1.41 | (lp_1675 and lp_1671) or (lp_1671 and lp_0588) or (lp_1675 and lp_0588) or (lp_0588) | -
Fatty acid  CoA ligase  octadecanoate | ATP C10H12N5O13P3 + Coenzyme A + Octadecanoate (n-C18:0) <-> AMP C10H12N5O7P + Diphosphate + Stearoyl-CoA (n-C18:0CoA) | cytosol | 6.2.1.3 | (lp_0578) or (lp_0581) or (lp_2019) | -
B-ketoacyl synthetase (Iso-C14:0) | 14 H+ + 5 Malonyl CoA C24H33N7O19P3S + 10 Nicotinamide adenine dinucleotide phosphate - reduced + Isobutyryl-CoA -> 5 CO2 + 4 H2O + 10 Nicotinamide adenine dinucleotide phosphate + Fatty acid (Iso-C14:0) + 6 Coenzyme A | cytosol | 2.3.1.41 | (lp_1675 and lp_1671) or (lp_1671 and lp_0588) or (lp_1675 and lp_0588) or (lp_0588) | -
B-ketoacyl synthetase (palmitate, n-C16:0) | 20 H+ + 7 Malonyl CoA C24H33N7O19P3S + Acetyl-CoA + 14 Nicotinamide adenine dinucleotide phosphate - reduced -> 7 CO2 + 8 Coenzyme A + 6 H2O + Hexadecanoate (n-C16:0) + 14 Nicotinamide adenine dinucleotide phosphate | cytosol | 2.3.1.41, 2.3.1.85 | (lp_1675 and lp_1671) or (lp_1671 and lp_0588) or (lp_1675 and lp_0588) or (lp_0588) | -
Fatty acid  CoA ligase  hexadecanoate | Coenzyme A + ATP C10H12N5O13P3 + Hexadecanoate (n-C16:0) <-> Palmitoyl-CoA (n-C16:0CoA) + Diphosphate + AMP C10H12N5O7P | cytosol | 6.2.1.3 | (lp_0578) or (lp_0581) or (lp_2019) | -
B-ketoacyl synthetase (Iso-C15:0) | 10 Nicotinamide adenine dinucleotide phosphate - reduced + Isovaleryl-CoA + 5 Malonyl CoA C24H33N7O19P3S + 14 H+ -> 10 Nicotinamide adenine dinucleotide phosphate + 5 CO2 + 6 Coenzyme A + Fatty acid (Iso-C15:0) + 4 H2O | cytosol | 2.3.1.41 | (lp_1675 and lp_1671) or (lp_1671 and lp_0588) or (lp_1675 and lp_0588) or (lp_0588) | -
Hydroxymethylglutaryl CoA synthase | Coenzyme A + H+ + Hydroxymethylglutaryl CoA C27H39N7O20P3S <-> Acetoacetyl-CoA + Acetyl-CoA + H2O | cytosol | 2.3.3.10 | lp_2067 | -
4'-Phosphopantothenate:L-cysteine ligase | ATP C10H12N5O13P3 + D-4'-Phosphopantothenate + L-Cysteine -> Diphosphate + H+ + N-((R)-4-Phosphopantothenoyl)-L-cysteine + AMP C10H12N5O7P | cytosol | 6.3.2, 6.3.2.5 | lp_1614 | -
O-succinylhomoserine lyase (L-cysteine) | L-Cysteine + O-Succinyl-L-homoserine -> L-Cystathionine + H+ + Succinate | cytosol | 2.5.1.48 | lp_2634 | -
Aldehyde dehydrogenase (acetaldehyde, NAD) | Acetaldehyde + Nicotinamide adenine dinucleotide + H2O -> Acetate + Nicotinamide adenine dinucleotide - reduced + 2 H+ | cytosol | 1.2.1.3, 1.2.1.5 | (lp_0047 and lp_3092) or (lp_0047) or (lp_3092) | -
Alcohol dehydrogenase (ethanol) | Ethanol + Nicotinamide adenine dinucleotide <-> H+ + Acetaldehyde + Nicotinamide adenine dinucleotide - reduced | cytosol | 1.1.1.1, 1.1.1.71 | (lp_2873) or (lp_3662) or (lp_3054) | -
Anthranilate synthase 2 | Chorismate + Ammonium -> H+ + H2O + Anthranilate + Pyruvate | cytosol | 4.1.3.27 | lp_1652 and lp_1653 | -
Chorismate mutase | Chorismate -> Prephenate | cytosol | 5.4.99.5 | lp_1085 | -
Phosphofructokinase | ATP C10H12N5O13P3 + D-Fructose 6-phosphate -> ADP C10H12N5O10P2 + D-Fructose 1,6-bisphosphate + H+ | cytosol | 2.7.1.11 | lp_2096 and lp_1898 | -
Phosphoglucosamine mutase | D-Glucosamine 1-phosphate <-> D-Glucosamine 6-phosphate | cytosol | 5.4.2.10 | lp_0820 | -
Asparagine synthase (glutamine-hydrolysing) | L-Glutamine + H2O + L-Aspartate + ATP C10H12N5O13P3 -> AMP C10H12N5O7P + L-Asparagine + L-Glutamate + H+ + Diphosphate | cytosol | 6.3.5.4 | (lp_3085) or (lp_0980) or (lp_2723) | -
L-asparaginase | L-Asparagine + H2O -> L-Aspartate + Ammonium | cytosol | 3.5.1.1, 3.5.1.38, 3.5.5.4 | lp_2738 | -
L-aspartate oxidase | L-Aspartate + H2O + O2 -> Ammonium + Oxaloacetate + Hydrogen peroxide | cytosol | 1.4.3.16, 1.4.3.2 | (lp_0952) or (lp_0055) or (lp_3125) or (lp_1113) or (lp_2733) or (lp_2732) or (lp_3244) or (lp_0244) or (lp_3491) or (lp_0127) or (lp_1425) or (lp_1424) | -
L-aspartate oxidase | Nicotinamide adenine dinucleotide + L-Aspartate -> 2 H+ + Iminoaspartate + Nicotinamide adenine dinucleotide - reduced | cytosol | 1.4.1.21 | (lp_1113) or (lp_0952) or (lp_0055) or (lp_2733) or (lp_2732) or (lp_3244) or (lp_0244) or (lp_3491) or (lp_0127) or (lp_1425) or (lp_1424) | -
L-aspartase | L-Aspartate -> Ammonium + Fumarate | cytosol | 4.3.1.1 | lp_2830 | -
Aspartate 1-decarboxylase | H+ + L-Aspartate -> Beta-Alanine + CO2 | cytosol | 4.1.1.11, 4.1.1.15 | lp_0579 | -
L-aspartate oxidase | L-Aspartate + Nicotinamide adenine dinucleotide phosphate -> Nicotinamide adenine dinucleotide phosphate - reduced + 2 H+ + Iminoaspartate | cytosol | 1.4.1.21 | (lp_1113) or (lp_0952) or (lp_0055) or (lp_2733) or (lp_2732) or (lp_3244) or (lp_0244) or (lp_3491) or (lp_0127) or (lp_1425) or (lp_1424) | -
Aspartate kinase | L-Aspartate + ATP C10H12N5O13P3 <-> ADP C10H12N5O10P2 + 4-Phospho-L-aspartate | cytosol | 2.7.2.4 | (lp_2308) or (lp_0979) | -
Aspartate-semialdehyde dehydrogenase | L-Aspartate 4-semialdehyde + Phosphate + Nicotinamide adenine dinucleotide phosphate <-> 4-Phospho-L-aspartate + Nicotinamide adenine dinucleotide phosphate - reduced + H+ | cytosol | 1.2.1.11 | (lp_2570) or (lp_1346) | -
L-aspartate oxidase | L-Aspartate + O2 -> H+ + Hydrogen peroxide + Iminoaspartate | cytosol | 1.4.3.16 | (lp_0952) or (lp_0055) or (lp_3125) or (lp_1113) or (lp_2733) or (lp_2732) or (lp_3244) or (lp_0244) or (lp_3491) or (lp_0127) or (lp_1425) or (lp_1424) | -
Adenylosuccinate synthase | GTP C10H12N5O14P3 + IMP C10H11N4O8P + L-Aspartate -> Phosphate + GDP C10H12N5O11P2 + N6-(1,2-Dicarboxyethyl)-AMP + 2 H+ | cytosol | 6.3.4.4 | lp_3270 | -
GMP synthase | L-Glutamine + H2O + ATP C10H12N5O13P3 + Xanthosine 5'-phosphate -> AMP C10H12N5O7P + Diphosphate + L-Glutamate + GMP C10H12N5O8P + 2 H+ | cytosol | 6.3.5.2 | lp_0914 | -
Guanylate kinase (GMP:ATP) | GMP C10H12N5O8P + ATP C10H12N5O13P3 <-> GDP C10H12N5O11P2 + ADP C10H12N5O10P2 | cytosol | 2.7.4.8 | lp_1612 | -
Guanylate kinase  GMPdATP | GMP C10H12N5O8P + DATP C10H12N5O12P3 <-> DADP C10H12N5O9P2 + GDP C10H12N5O11P2 | cytosol | 2.7.4.8 | lp_1612 | -
Nucleoside-diphosphate kinase (ATP:dADP) | ATP C10H12N5O13P3 + DADP C10H12N5O9P2 <-> ADP C10H12N5O10P2 + DATP C10H12N5O12P3 | cytosol | 2.7.4.6 | lp_0242 | -
Deoxyadenylate kinase | ATP C10H12N5O13P3 + DAMP C10H12N5O6P <-> DADP C10H12N5O9P2 + ADP C10H12N5O10P2 | cytosol | 2.7.4.11, 2.7.4.13, 2.7.4.3 | lp_1058 | -
5'-nucleotidase (GMP) | H2O + GMP C10H12N5O8P -> Guanosine + Phosphate | cytosol | 3.1.3.5 | lp_3400 | -
Purine-nucleoside phosphorylase (Guanosine) | Phosphate + Guanosine <-> Guanine + Alpha-D-Ribose 1-phosphate | cytosol | 2.4.2.1, 2.4.2.15 | lp_0125 | -
Guanine deaminase | H+ + Guanine + H2O -> Ammonium + Xanthine | cytosol | 3.5.4.3 | lp_3684 | -
Purine-nucleoside phosphorylase (Xanthosine) | Xanthosine + Phosphate <-> Alpha-D-Ribose 1-phosphate + Xanthine | cytosol | 2.4.2.-, 2.4.2.1 | lp_0125 | -
Purine-nucleoside phosphorylase (Inosine) | Phosphate + Inosine <-> Hypoxanthine + Alpha-D-Ribose 1-phosphate | cytosol | 2.4.2.1, 2.4.2.15 | lp_0125 | -
Hypoxanthine phosphoribosyltransferase (Hypoxanthine) | Hypoxanthine + 5-Phospho-alpha-D-ribose 1-diphosphate -> IMP C10H11N4O8P + Diphosphate | cytosol | 2.4.2.8 | lp_0546 | -
IMP dehydrogenase | H2O + IMP C10H11N4O8P + Nicotinamide adenine dinucleotide -> Xanthosine 5'-phosphate + Nicotinamide adenine dinucleotide - reduced + H+ | cytosol | 1.1.1.205 | lp_3194 | -
5'-nucleotidase (XMP) | Xanthosine 5'-phosphate + H2O -> Xanthosine + Phosphate | cytosol | 3.1.3.5 | lp_3400 | -
Purine nucleoside phosphorylase | Phosphate + N Ribosylnicotinamide C11H15N2O5 <-> Alpha-D-Ribose 1-phosphate + H+ + Nicotinamide | cytosol | 2.4.2, 2.4.2.1 | lp_0125 | -
Nicotinamidase | Nicotinamide + H2O -> Nicotinate + Ammonium | cytosol | 3.5.1.19 | lp_2612 | -
Xanthine phosphoribosyltransferase | 5-Phospho-alpha-D-ribose 1-diphosphate + Xanthine -> Xanthosine 5'-phosphate + Diphosphate | cytosol | 2.4.2.22, 2.4.2.8 | lp_1139 | -
Guanine phosphoribosyltransferase | Guanine + 5-Phospho-alpha-D-ribose 1-diphosphate -> GMP C10H12N5O8P + Diphosphate | cytosol | 2.4.2.22, 2.4.2.7, 2.4.2.8 | (lp_0546) or (lp_2086) | -
Glutamine phosphoribosyldiphosphate amidotransferase | 5-Phospho-alpha-D-ribose 1-diphosphate + L-Glutamine + H2O -> Diphosphate + L-Glutamate + 5-Phospho-beta-D-ribosylamine | cytosol | 2.4.2.14 | (lp_2557) or (lp_2723) | -
Phosphoribosylglycinamide synthase | Glycine + 5-Phospho-beta-D-ribosylamine + ATP C10H12N5O13P3 <-> N1-(5-Phospho-D-ribosyl)glycinamide + H+ + Phosphate + ADP C10H12N5O10P2 | cytosol | 6.3.4.13 | lp_2719 | -
Nicotinate-mononucleotide adenylyltransferase | ATP C10H12N5O13P3 + Deamino-NAD+ + L-Glutamine + H2O -> AMP C10H12N5O7P + L-Glutamate + H+ + Nicotinamide adenine dinucleotide + Diphosphate | cytosol | 6.3.5.1 | lp_0566 | -
CTP synthase  NH3 | ATP C10H12N5O13P3 + Ammonium + UTP C9H11N2O15P3 -> CTP C9H12N3O14P3 + 2 H+ + Phosphate + ADP C10H12N5O10P2 | cytosol | 6.3.4.2 | lp_0481 | -
UDP-N-acetylglucosamine 2-epimerase | UDP-N-acetyl-D-glucosamine <-> UDP-N-acetyl-D-mannosamine | cytosol | 5.1.3.14 | lp_1173 | -
UDP-N-acetylglucosamine-N-acetylmuramyl-(pentapeptide)pyrophosphoryl-undecaprenol N-acetylglucosamine transferase | UDP-N-acetyl-D-glucosamine + Undecaprenyl-diphospho-N-acetylmuramoyl-L-alanyl-gamma-D-glutamyl-L-lysyl-D-alanyl-D-alanine -> H+ + UDP C9H11N2O12P2 + Undecaprenyl-diphospho-N-acetylmuramoyl-(N-acetylglucosamine)-L-alanyl-gamma-D-glutamyl-L-lysyl-D-alanyl-D-alanine | cytosol | 2.4.1.227 | lp_2196 | -
UDP-N-acetylglucosamine-N-acetylmuramyl-(pentapeptide)pyrophosphoryl-undecaprenol N-acetylglucosamine transferase | UDP-N-acetyl-D-glucosamine + Undecaprenyl-diphospho-N-acetylmuramoyl-L-alanyl-D-glutamyl-meso-2,6-diaminopimeloyl-D-alanyl-D-alanine -> Undecaprenyl-diphospho-N-acetylmuramoyl-(N-acetylglucosamine)-L-ala-D-glu-meso-2,6-diaminopimeloyl-D-ala-D-ala + H+ + UDP C9H11N2O12P2 | cytosol | 2.4.1.227 | lp_2196 | -
Formate-tetrahydrofolate ligase | ATP C10H12N5O13P3 + Formate + 5,6,7,8-Tetrahydrofolate -> 10-Formyltetrahydrofolate + ADP C10H12N5O10P2 + Phosphate | cytosol | 6.3.4.3 | (lp_1599) or (lp_1779) | -
Methenyltetrahydrofolate cyclohydrolase | H2O + 5,10-Methenyltetrahydrofolate <-> 10-Formyltetrahydrofolate + H+ | cytosol | 1.5.1.15, 3.5.4.9 | (lp_1599) or (lp_1779) | -
Malic enzyme (NAD) | L-Malate + Nicotinamide adenine dinucleotide -> CO2 + Nicotinamide adenine dinucleotide - reduced + Pyruvate | cytosol | 1.1.1.38, 1.1.1.39 | (lp_1118) or (lp_1105) | -
Glycine Cleavage System | Glycine + Nicotinamide adenine dinucleotide + 5,6,7,8-Tetrahydrofolate -> Nicotinamide adenine dinucleotide - reduced + CO2 + 5,10-Methylenetetrahydrofolate + Ammonium | cytosol | 1.4.4.2, 1.8.1.4, 2.1.2.10 | lp_2353 | -
Methylenetetrahydrofolate dehydrogenase  NAD | 5,10-Methylenetetrahydrofolate + Nicotinamide adenine dinucleotide <-> 5,10-Methenyltetrahydrofolate + Nicotinamide adenine dinucleotide - reduced | cytosol | 1.5.1.15 | lp_1599 | -

Subsystem: map01100